One subsystem of Path2Models BMID000000141380, a genome-scale metabolic model of Granulicella tundricola MP5ACTX9: 10 reactions and 16 genes.
The model assigns no subsystems; reactions are grouped by the KEGG pathway of their KEGG reaction, so a group may be only a fragment of its pathway. Arrows are two-way because the pipeline did not curate directions.

reaction | equation | compartment | EC | gene rule | PMID
R07765 | H(+) + NADH(2-) + (2E)-Octadecenoyl-[acp] <-> Octadecanoyl-[acyl-carrier protein] + NAD(+) | intracellular | 1.3.1.93 | AciX9_1295 | -
Acyl-[acyl-carrier-protein],hydrogen-donor:oxygen oxidoreductase | Oleoyl-[acyl-carrier protein] + 2 H2O + an oxidized electron acceptor <-> Octadecanoyl-[acyl-carrier protein] + AH2 + dioxygen | intracellular | 1.14.19.2 | AciX9_1688 | -
steroyl-CoA,hydrogen-donor:oxygen oxidoreductase | 2 H(+) + 2 ferrocytochrome b5 + stearoyl-CoA(4-) + dioxygen <-> 2 ferricytochrome b5 + 2 H2O + oleoyl-CoA(4-) | intracellular | 1.14.19.1 | AciX9_1688 | -
Oleoyl-CoA hydrolase | H2O + oleoyl-CoA(4-) <-> H(+) + CoA + oleate | intracellular | 3.1.2.-, 3.1.2.2, 3.1.2.20 | AciX9_2287 | -
R07764 | H2O + (2E)-Octadecenoyl-[acp] <-> 3-Hydroxyoctadecanoyl-[acp] | intracellular | 4.2.1.134 | AciX9_0678 | -
R07763 | H(+) + 3-Oxostearoyl-[acp] + NADPH <-> 3-Hydroxyoctadecanoyl-[acp] + NADP(+) | intracellular | 1.1.1.100 | AciX9_0137 or AciX9_0676 or AciX9_0690 or AciX9_1069 or AciX9_2850 or AciX9_3842 or AciX9_3966 | -
R07759 | H(+) + 3-oxooctadecanoyl-CoA(4-) + NADPH <-> 3-hydroxyoctadecanoyl-CoA(4-) + NADP(+) | intracellular | 1.1.1.-, 1.1.1.211, 1.1.1.330 | AciX9_0137 or AciX9_0676 or AciX9_0690 or AciX9_1069 or AciX9_2850 or AciX9_3842 or AciX9_3966 | -
R07762 | CO(2) + 3-Oxostearoyl-[acp] + holo-[acyl-carrier protein] <-> carboxyacetyl-[acyl-carrier protein] + palmitoyl-[acyl-carrier protein] | intracellular | 2.3.1.179, 2.3.1.199, 2.3.1.41 | AciX9_0703 or AciX9_1781 or AciX9_3540 | -
Stearoyl-CoA hydrolase | H2O + stearoyl-CoA(4-) <-> H(+) + CoA + stearate | intracellular | 3.1.2.2, 3.1.2.20 | AciX9_2287 | -
Palmitoyl-CoA hydrolase | H2O + palmitoyl-CoA <-> H(+) + palmitate + CoA | intracellular | 3.1.2.2, 3.1.2.22 | AciX9_2287 or AciX9_1896 or AciX9_4042 | -

Genes: AciX9_1295, AciX9_0678, AciX9_0703, AciX9_1781, AciX9_3540, AciX9_0137, AciX9_0676, AciX9_0690, AciX9_1069, AciX9_2850, AciX9_3842, AciX9_3966, AciX9_2287, AciX9_1896, AciX9_4042, AciX9_1688

Subsystem: Biosynthesis of unsaturated fatty acids